Peptidoglycan Metabolism in Bifidobacterium adolescentis ATCC 15703
Subsystem of MegaModel for ASV00033 from 4 GCFs (ModelSEED/ProjectNotebooks), a genome-scale metabolic model of Bifidobacterium adolescentis ATCC 15703. It holds 4 reactions and 4 genes.
The model file names no subsystems; reactions are grouped by the subsystem or pathway that their identifiers have in BiGG, VMH, KEGG or MetaCyc, so a group may be only a fragment of its pathway.

1. glutamine synthetase (uaaAgld), EC 6.3.1.2
   Undecaprenyl-diphospho-N-acetylmuramoyl-(N-acetylglucosamine)-L-alanyl-D-glutamyl-L-lysyl-D-alanyl-D-alanine + ATP + Ammonium -> Undecaprenyl-diphospho-N-acetylmuramoyl-(N-acetylglucosamine)-L-alanyl-D-glutaminyl-L-lysyl-D-alanyl-D-alanine + ADP + H+ + phosphate  (cytosol)
   Genes: 367928.17.peg.1018 or 367928.17.peg.1210

2. phospho-N-acetylmuramoyl-pentapeptide-transferase (gamma-glutamate), EC 2.7.8.13
   UDP-N-acetylmuramoyl-L-alanyl-gamma-D-glutamyl-L-lysyl-D-alanyl-D-alanine + Undecaprenyl phosphate -> Undecaprenyl-diphospho-N-acetylmuramoyl-L-alanyl-gamma-D-glutamyl-L-lysyl-D-alanyl-D-alanine + UMP  (cytosol)
   Genes: 367928.17.peg.1190

3. UDP-N-acetylglucosamine-N-acetylmuramyl-(pentapeptide)pyrophosphoryl-undecaprenol N-acetylglucosamine transferase, EC 2.4.1.227
   Undecaprenyl-diphospho-N-acetylmuramoyl-L-alanyl-gamma-D-glutamyl-L-lysyl-D-alanyl-D-alanine + UDP-N-acetyl-alpha-D-glucosamine(2-) -> H+ + Undecaprenyl-diphospho-N-acetylmuramoyl-(N-acetylglucosamine)-L-alanyl-gamma-D-glutamyl-L-lysyl-D-alanyl-D-alanine + UDP  (cytosol)
   Genes: 367928.17.peg.1187

4. glutamine synthetase (uaaGgla), EC 6.3.1.2
   Undecaprenyl-diphospho-N-acetylmuramoyl-(N-acetylglucosamine)-L-alanyl-gamma-D-glutamyl-L-lysyl-D-alanyl-D-alanine + ATP + Ammonium -> Undecaprenyl-diphospho-N-acetylmuramoyl-(N-acetylglucosamine)-L-alanyl-D-isoglutaminyl-L-lysyl-D-alanyl-D-alanine + ADP + H+ + phosphate  (cytosol)
   Genes: 367928.17.peg.1018 or 367928.17.peg.1210